Biosynthesis of nucleotide sugars - Candidatus Endomicrobiellum trichonymphae Rs-D17 genomovar Ri2008
KEGG pathway rsd01250
Organism: Candidatus Endomicrobiellum trichonymphae Rs-D17 genomovar Ri2008 (Prokaryotes > Bacteria > Elusimicrobiota > Endomicrobiellum)
The steps and any description are KEGG's general ones. This genome's genes are matched to them by orthology.
Only part of this genome's gene assignments is listed here.
Class: Pathway map

UDP-MurNAc biosynthesis, Fru-6P => UDP-MurNAc (module M00995, complete in this genome)
(1) D-Fructose 6-phosphate => D-Glucosamine 6-phosphate. L-Glutamine + D-Fructose 6-phosphate <=> L-Glutamate + D-Glucosamine 6-phosphate (R00768, EC 2.6.1.16). Catalysed by glutamine---fructose-6-phosphate transaminase (isomerizing): TGRD_211, TGRD_212.
(2) D-Glucosamine 6-phosphate => alpha-D-Glucosamine 1-phosphate. alpha-D-Glucosamine 1-phosphate <=> D-Glucosamine 6-phosphate (R02060, EC 5.4.2.10). Catalysed by phosphoglucosamine mutase: TGRD_209, TGRD_210.
(3) alpha-D-Glucosamine 1-phosphate => N-Acetyl-alpha-D-glucosamine 1-phosphate. Acetyl-CoA + alpha-D-Glucosamine 1-phosphate <=> CoA + N-Acetyl-alpha-D-glucosamine 1-phosphate (R05332, EC 2.3.1.157). Catalysed by bifunctional UDP-N-acetylglucosamine pyrophosphorylase / glucosamine-1-phosphate N-acetyltransferase: TGRD_701, TGRD_711.
(4) N-Acetyl-alpha-D-glucosamine 1-phosphate => UDP-N-acetyl-alpha-D-glucosamine. UTP + N-Acetyl-alpha-D-glucosamine 1-phosphate <=> Diphosphate + UDP-N-acetyl-alpha-D-glucosamine (R00416, EC 2.7.7.23). Catalysed by bifunctional UDP-N-acetylglucosamine pyrophosphorylase / glucosamine-1-phosphate N-acetyltransferase: TGRD_701, TGRD_711.
(5) UDP-N-acetyl-alpha-D-glucosamine => UDP-N-acetyl-3-(1-carboxyvinyl)-D-glucosamine. Phosphoenolpyruvate + UDP-N-acetyl-alpha-D-glucosamine <=> UDP-N-acetyl-3-(1-carboxyvinyl)-D-glucosamine + Orthophosphate (R00660, EC 2.5.1.7). Catalysed by UDP-N-acetylglucosamine 1-carboxyvinyltransferase: TGRD_397, TGRD_401.
(6) UDP-N-acetyl-3-(1-carboxyvinyl)-D-glucosamine => UDP-N-acetylmuramate. UDP-N-acetylmuramate + NAD+ <=> UDP-N-acetyl-3-(1-carboxyvinyl)-D-glucosamine + NADH + H+ (R03191, EC 1.3.1.98). Catalysed by UDP-N-acetylmuramate dehydrogenase: TGRD_637. Alternatively: UDP-N-acetylmuramate + NADP+ <=> UDP-N-acetyl-3-(1-carboxyvinyl)-D-glucosamine + NADPH + H+ (R03192, EC 1.3.1.98). Catalysed by UDP-N-acetylmuramate dehydrogenase: TGRD_637.

Further reactions
D-glycero-beta-D-manno-Heptose 1-phosphate => ADP-D-glycero-beta-D-manno-heptose. ATP + D-glycero-beta-D-manno-Heptose 1-phosphate <=> Diphosphate + ADP-D-glycero-beta-D-manno-heptose (R05644, EC 2.7.7.70). Catalysed by D-glycero-beta-D-manno-heptose 1-phosphate adenylyltransferase: TGRD_719.
3-Deoxy-D-manno-octulosonate 8-phosphate => 3-Deoxy-D-manno-octulosonate. 3-Deoxy-D-manno-octulosonate 8-phosphate + H2O <=> 3-Deoxy-D-manno-octulosonate + Orthophosphate (R03350, EC 3.1.3.45). Catalysed by 3-deoxy-D-manno-octulosonate 8-phosphate phosphatase (KDO 8-P phosphatase): TGRD_424, TGRD_428.
alpha-D-Glucose 6-phosphate <=> D-Fructose 6-phosphate (R13199, EC 5.3.1.9). Catalysed by glucose-6-phosphate isomerase: TGRD_414, TGRD_418.

Modules complete in this genome
UDP-GlcNAc biosynthesis, prokaryotes, Fru-6P => UDP-GlcNAc (M00909)
UDP-MurNAc biosynthesis, Fru-6P => UDP-MurNAc (M00995)
